Organism: Saccharomyces cerevisiae S288C
Source: YMDB

Reactions of these enzymes among the pathway's metabolites:
1. PA(12:0/15:0) + Hydrogen Ion + Cytidine triphosphate => Pyrophosphate + CDP-DG(12:0/15:0); enzyme: Phosphatidate cytidylyltransferase (CDS1), Phosphatidate cytidylyltransferase, mitochondrial (TAM41)
2. CDP-DG(12:0/15:0) + Glycerol 3-phosphate => PGP(16:0/16:0) + Hydrogen Ion + Cytidine monophosphate; enzyme: CDP-diacylglycerol--glycerol-3-phosphate 3-phosphatidyltransferase (PGS1)
3. PGP(16:0/16:0) + water => phosphate + PG(16:0/16:0); enzyme: Phosphatidylglycerophosphatase GEP4, mitochondrial (GEP4)
4. PG(16:0/16:0) + CDP-DG(16:1(11Z)/27:0) => Cytidine monophosphate + Hydrogen Ion + CL(12:0/15:0/16:1(11Z)/27:0); enzyme: Cardiolipin synthase (CRD1)
5. CL(12:0/15:0/16:1(11Z)/27:0) => 1-MLCL(0:0/16:0/16:0/16:0); enzyme: Cld1p (N1P9W4)
6. 2-MLCL(16:0/16:0/16:0/0:0) => CL(12:0/15:0/16:1(11Z)/27:0); enzyme: Taz1p (N1NWI7)

Proteins:
Probable 1-acyl-sn-glycerol-3-phosphate acyltransferase (SLC1, YDL052C, P33333); Glycerol-3-phosphate O-acyltransferase 1 (GPT1, YBL011W, P32784); Glycerol-3-phosphate O-acyltransferase 2 (GPT2, YKR067W, P36148); Lysophospholipid acyltransferase (ALE1, YOR175C, Q08548); CDP-diacylglycerol--glycerol-3-phosphate 3-phosphatidyltransferase (PGS1, YCL004W, P25578); Phosphatidate cytidylyltransferase (CDS1, YBR029C, P38221); Cardiolipin synthase (CRD1, YDL142C, Q07560); Lipase 5 (TGL5, YOR081C, Q12043); Lipase 4 (TGL4, YKR089C, P36165); Phosphatidylglycerophosphatase GEP4, mitochondrial (GEP4, YHR100C, P38812); Taz1p (N1NWI7); Cld1p (N1P9W4); Mitochondrial distribution and morphology protein 35 (MDM35, YKL053C-A, O60200); Mitochondrial distribution and morphology protein 10 (MDM10, YAL010C, P18409); Maintenance of mitochondrial morphology protein 1 (MMM1, YLL006W, P41800); Mitochondrial distribution and morphology protein 34 (MDM34, YGL219C, P53083); Phosphatidate cytidylyltransferase, mitochondrial (TAM41, YGR046W, P53230); Protein UPS1, mitochondrial (UPS1, YLR193C, Q05776); Lysophosphatidic acid:oleoyl-CoA acyltransferase 1 (LOA1, YPR139C, Q06508); Mitochondrial distribution and morphology protein 12 (MDM12, YOL009C, Q92328)

Metabolites:
Coenzyme A; Glycerol 3-phosphate; Pyrophosphate; LPA(16:0/0:0); Cytidine triphosphate; Palmityl-CoA; Dihydroxyacetone phosphate; Cytidine monophosphate; NADPH; NADP; hexadec-2-enoyl-CoA; palmitoyl-CoA; hydron; water; phosphate; PA(16:0/16:1(9Z)); CL(12:0/15:0/16:1(11Z)/27:0); 1-MLCL(0:0/16:0/16:0/16:0); 2-MLCL(16:0/16:0/16:0/0:0); CDP-DG(12:0/15:0); CDP-DG(16:1(11Z)/27:0); PA(12:0/15:0); PGP(16:0/16:0); PG(16:0/16:0); Glycerone phosphate

Pathway: Cardiolipin Biosynthesis CL(12:0/15:0/16:1(11Z)/27:0) (PW006874)